A KEGG organism pathway
Organism: Corynebacterium pseudotuberculosis CIP 52.97 (Prokaryotes > Bacteria > Actinomycetota > Corynebacterium)
The steps and any description are KEGG's general ones. This genome's genes are matched to them by orthology.

Reactions
L-Alanine <=> D-Alanine (R00401, EC 5.1.1.1). Catalysed by alanine racemase: CPCIP5297_02225.
D-Alanine => D-Alanyl-D-alanine. ATP + 2 D-Alanine <=> ADP + Orthophosphate + D-Alanyl-D-alanine (R01150, EC 6.3.2.4). Catalysed by D-alanine-D-alanine ligase: CPCIP5297_04760.
D-Glutamine => D-Glutamate. D-Glutamine + H2O <=> D-Glutamate + Ammonia (R01579, EC 3.5.1.2). Catalysed by phosphoribosylformylglycinamidine synthase subunit PurQ / glutaminase: purQ (CPCIP5297_08970).
D-Glutamate => UDP-N-acetylmuramoyl-L-alanyl-D-glutamate. ATP + UDP-N-acetylmuramoyl-L-alanine + D-Glutamate <=> ADP + Orthophosphate + UDP-N-acetylmuramoyl-L-alanyl-D-glutamate (R02783, EC 6.3.2.9). Catalysed by UDP-N-acetylmuramoylalanine--D-glutamate ligase: CPCIP5297_07215.
L-Glutamate <=> D-Glutamate (R00260, EC 5.1.1.3). Catalysed by glutamate racemase: CPCIP5297_08485.
LL-2,6-Diaminoheptanedioate <=> meso-2,6-Diaminoheptanedioate (R02735, EC 5.1.1.7). Catalysed by diaminopimelate epimerase: CPCIP5297_06455.
meso-2,6-Diaminoheptanedioate => L-Lysine. meso-2,6-Diaminoheptanedioate <=> L-Lysine + CO2 (R00451, EC 4.1.1.20). Catalysed by diaminopimelate decarboxylase: CPCIP5297_03265, lysA (CPCIP5297_04345).

The pathway described above: D-Amino acid metabolism - Corynebacterium pseudotuberculosis CIP 52.97
KEGG pathway coi00470
Class: Metabolism > Metabolism of other amino acids
